Valine, leucine and isoleucine degradation in Prevotella melaninogenica ATCC 25845
Subsystem of KBase model GCF_000144405.1, a genome-scale metabolic model of Prevotella melaninogenica ATCC 25845. It holds 8 reactions and 1 gene.
The model file names no subsystems; reactions are grouped by the subsystem or pathway that their identifiers have in BiGG, VMH, KEGG or MetaCyc, so a group may be only a fragment of its pathway.

reaction | equation | compartment | EC | gene rule | PMID
rxn01575_c0: L-Isoleucine:2-oxoglutarate aminotransferase | 2-Oxoglutarate + L-Isoleucine <-> L-Glutamate + 3MOP | cytosol | 2.6.1.42 | HMPREF0659_RS04120 | -
rxn00903_c0: L-Valine:2-oxoglutarate aminotransferase | 2-Oxoglutarate + L-Valine <-> L-Glutamate + 3-Methyl-2-oxobutanoate | cytosol | 2.6.1.42, 2.6.1.6 | HMPREF0659_RS04120 | -
rxn00806_c0: L-Leucine:2-oxoglutarate aminotransferase | 2-Oxoglutarate + L-Leucine <-> L-Glutamate + 4MOP | cytosol | 2.6.1.42, 2.6.1.6, 2.6.1.67 | HMPREF0659_RS04120 | -
rxn01504_c0: (S)-3-Hydroxy-3-methylglutaryl-CoA hydro-lyase (trans-3-methylglutaconyl-CoA-forming) | HMG-CoA -> H2O + 3-Methylglutaconyl-CoA | cytosol | 4.2.1.18 | - | -
rxn02889_c0: 3-Methylcrotonoyl-CoA:carbon-dioxide ligase (ADP-forming) | ADP + Phosphate + H+ + 3-Methylglutaconyl-CoA -> ATP + H2CO3 + Dimethylacryloyl-CoA | cytosol | 6.4.1.4 | - | -
rxn00676_c0: acetyl-CoA:propanoyl-CoA 2-C-acetyltransferase | Acetyl-CoA + Propionyl-CoA -> CoA + 2-Methylacetoacetyl-CoA | cytosol | 2.3.1.16, 2.3.1.9 | - | -
rxn02933_c0: (2S,3S)-3-hydroxy-2-methylbutanoyl-CoA:NAD+ oxidoreductase | NADH + H+ + 2-Methylacetoacetyl-CoA -> NAD + 2-methyl-3-hydroxy-butyryl-CoA | cytosol | 1.1.1.178, 1.1.1.35 | - | -
rxn02934_c0: (2S,3S)-3-Hydroxy-2-methylbutanoyl-CoA hydro-liase | 2-methyl-3-hydroxy-butyryl-CoA -> H2O + Tiglyl-CoA | cytosol | 4.2.1.17 | - | -